One subsystem of allFastcore_output (diCenzo-GC/Tn-Core), a genome-scale metabolic model of an organism or community that the file does not name: 14 reactions and 26 genes.
The model file names no subsystems; reactions are grouped by the subsystem or pathway that their identifiers have in BiGG, VMH, KEGG or MetaCyc, so a group may be only a fragment of its pathway.

1. L-Threonine acetaldehyde-lyase, EC 4.1.2.5
   L-Threonine <=> Acetaldehyde + Glycine  (cytosol)
   Genes: smc04029
   Note: PROTEIN_ASSOCIATION:smc04029;KEGG_RID:R00751;PROTEIN_CLASS:4.1.2.5

2. 5,10-Methylenetetrahydrofolate:glycine hydroxymethyltransferase, EC 2.1.2.1
   Glycine + H2O + 5-10-Methylenetetrahydrofolate <=> L-Serine + Tetrahydrofolate  (cytosol)
   Genes: sma2135 or smc01770
   Note: PROTEIN_ASSOCIATION:(glyA2 or glyA);KEGG_RID:R00945;PROTEIN_CLASS:2.1.2.1

3. L-Serine hydro-lyase (adding indoleglycerol-phosphate), EC 4.2.1.20
   L-Serine + Indoleglycerol phosphate => H2O + Glyceraldehyde3-phosphate + L-Tryptophan  (cytosol)
   Genes: smc02765 and smc02766
   Note: PROTEIN_ASSOCIATION:(trpA and trpB);KEGG_RID:R02722;PROTEIN_CLASS:4.2.1.20

4. Succinyl-CoA:glycine C-succinyl-transferase(decarboxylating), EC 2.3.1.37
   Glycine + H+ + Succinyl-CoA => CoA + CO2 + 5-Aminolevulinate  (cytosol)
   Genes: smc03104
   Note: PROTEIN_ASSOCIATION:hemA;KEGG_RID:R00830;PROTEIN_CLASS:2.3.1.37

5. Succinyl-CoA:glycine C-succinyl-transferase(decarboxylating), EC 2.3.1.29
   Glycine + Acetyl-CoA <=> CoA + L-2-Amino-acetoacetate  (cytosol)
   Genes: smc01565
   Note: PROTEIN_ASSOCIATION:kbl;KEGG_RID:R00371;PROTEIN_CLASS:2.3.1.29

6. L-Threonine:NAD+ oxidoreductase, EC 1.1.1.103
   L-Threonine + NAD <=> H+ + NADH + L-2-Amino-acetoacetate  (cytosol)
   Genes: smc01564
   Note: PROTEIN_ASSOCIATION:tdh;KEGG_RID:R01465;PROTEIN_CLASS:1.1.1.103

7. L-Homoserine:NADP+ oxidoreductase, EC 1.1.1.3
   NADP + L-Homoserine <=> H+ + NADPH + L-Aspartate4-semialdehyde  (cytosol)
   Genes: smc00293
   Note: PROTEIN_ASSOCIATION:thrA;KEGG_RID:R01775;PROTEIN_CLASS:1.1.1.3

8. L-Homoserine:NAD+ oxidoreductase, EC 1.1.1.3
   NAD + L-Homoserine <=> H+ + NADH + L-Aspartate4-semialdehyde  (cytosol)
   Genes: smc00293
   Note: PROTEIN_ASSOCIATION:thrA;KEGG_RID:R01773;PROTEIN_CLASS:1.1.1.3

9. 3-Phospho-D-glycerate:NAD+ 2-oxidoreductase, EC 1.1.1.95
   NAD + 3-Phosphoglycerate <=> H+ + NADH + 3-Phosphonooxypyruvate  (cytosol)
   Genes: smc04462 or sma1838 or smc01622 or smb20113 or sma0085 or smc02045 or smc02828 or sma0510 or smc00641 or sma1347
   Note: PROTEIN_ASSOCIATION:(smc04462 or sma1838 or smc01622 or smb20113 or sma0085 or smc02045 or smc02828 or sma0510 or serA or sma1347);KEGG_RID:R01513;PROTEIN_CLASS:1.1.1.95

10. 3-Phosphoserine:2-oxoglutarate aminotransferase, EC 2.6.1.52
   2-Oxoglutarate + phosphoserine <=> L-Glutamate + 3-Phosphonooxypyruvate  (cytosol)
   Genes: smc00640
   Note: PROTEIN_ASSOCIATION:serC;KEGG_RID:R04173;PROTEIN_CLASS:2.6.1.52

11. L-threonine ammonia-lyase, EC 4.3.1.19
   L-Threonine => NH3 + 2-Oxobutyrate  (cytosol)
   Genes: (smb20432 or sma1872) or smc00936
   Note: PROTEIN_ASSOCIATION:((eutB or sma1872) or ilvA);KEGG_RID:R00996;PROTEIN_CLASS:4.3.1.19

12. ATP:L-aspartate 4-phosphotransferase, EC 2.7.2.4
   H+ + ATP + L-Aspartate <=> ADP + 4-Phospho-L-aspartate  (cytosol)
   Genes: smc02438
   Note: PROTEIN_ASSOCIATION:lysC;KEGG_RID:R00480;PROTEIN_CLASS:2.7.2.4

13. L-Aspartate-4-semialdehyde:NADP+ oxidoreductase (phosphorylating), EC 1.2.1.11
   NADPH + 4-Phospho-L-aspartate => NADP + Phosphate + L-Aspartate4-semialdehyde  (cytosol)
   Genes: smc04410
   Note: PROTEIN_ASSOCIATION:asd;KEGG_RID:R02291;PROTEIN_CLASS:1.2.1.11

14. L-O-Phosphoserine phosphohydrolase, EC 3.1.3.3
   H2O + phosphoserine => H+ + Phosphate + L-Serine  (cytosol)
   Genes: smc01494
   Note: PROTEIN_ASSOCIATION:serB;KEGG_RID:R00582;PROTEIN_CLASS:3.1.3.3

Genes: smc04029, smc00293, smc04462, sma1838, smc01622, smb20113, sma0085, smc02045, smc02828, sma0510, smc00641, sma1347, smb20432, sma1872, smc00936, smc02765, smc02766, smc00640, sma2135, smc01770, smc03104, smc01565, smc02438, smc04410, smc01564, smc01494

Subsystem: Glycine, serine and threonine metabolism